AGORA2 Streptococcus agalactiae BSU442: Inositol phosphate metabolism
Organism: Streptococcus agalactiae BSU442
6 reactions and 5 genes.

1. ATP:1D-Myo-Inositol-1, 3, 4, 6-Tetrakisphosphate 5-Phosphotransferase, EC 2.7.1.140
   ATP + myo-inositol 1,3,4,6-tetrakisphosphate(8-) => ADP + proton + myo-inositol 1,3,4,5,6-pentakisphosphate(10-)  (cytosol)
   Genes: SAG0097_RS111780 or WP_000604242.1

2. myo-Inositol-hexakisphosphate 6-phosphohydrolase
   Water + myo-inositol hexakisphosphate(12-) <=> myo-inositol 1,3,4,5,6-pentakisphosphate(10-) + hydrogenphosphate  (cytosol)
   Genes: SAG0097_RS114515

3. Myo-Inositol 1-Phosphatase, EC 3.1.3.25
   Water + 1D-myo-inositol 1-phosphate(2-) => myo-inositol + hydrogenphosphate  (cytosol)
   Genes: SAG0097_RS112815

4. Myo-Inositol 3-Phosphatase, EC 3.1.3.25
   Water + 1D-myo-inositol 3-phosphate(2-) => myo-inositol + hydrogenphosphate  (cytosol)
   Genes: SAG0097_RS112815

5. Myo-Inositol 4-Phosphatase, EC 3.1.3.25
   Water + 1D-myo-inositol 4-phosphate(2-) => myo-inositol + hydrogenphosphate  (cytosol)
   Genes: SAG0097_RS112815

6. ATP:1-phosphatidyl-1D-myo-inositol-4-phosphate 5-phosphotransferase
   ATP + 1-phosphatidyl-1D-myo-inositol 4-phosphate(3-) <=> ADP + proton + phosphatidylinositol 4,5-bisphosphate  (cytosol)
   Genes: QOR44_RS03075

Genes: SAG0097_RS111780, WP_000604242.1, SAG0097_RS112815, SAG0097_RS114515, QOR44_RS03075